# 2-Oxocarboxylic acid metabolism - Sutcliffiella horikoshii
KEGG pathway bhk01210
Organism: Sutcliffiella horikoshii (Prokaryotes > Bacteria > Bacilli > Sutcliffiella)
Genes are placed on KEGG's reference pathway by orthology. The organism may not use every step.
Class: Pathway map

2-Oxocarboxylic acids, also called 2-oxo acids and alpha-keto acids, are the most elementary set of metabolites that includes pyruvate (2-oxopropanoate), 2-oxobutanoate, oxaloacetate (2-oxosuccinate) and 2-oxoglutarate. This diagram illustrates the architecture of chain extension and modification reaction modules for 2-oxocarboxylic acids. The chain extension module RM001 is a tricarboxylic pathway where acetyl-CoA derived carbon is used to extend the chain length by one. The chain modification modules RM002 (including RM032) and RM033, together with a reductive amination step (RC00006 or RC00036), generate basic and branched-chain amino acids, respectively. The modification module RM030 is used in the biosynthesis of glucosinolates, a class of plant secondary metabolites, for conversion to oxime followed by addition of thio-glucose moiety. Furthermore, the chain extension from 2-oxoadipate to 2-oxosuberate is followed by coenzyme B biosynthesis in methonogenic archaea.

## Valine/isoleucine biosynthesis, pyruvate => valine / 2-oxobutanoate => isoleucine (module M00019, complete in this genome)
(1) Pyruvate => (S)-2-Acetolactate. (S)-2-Acetolactate + CO2 <=> 2 Pyruvate (R00226, EC 2.2.1.6). Catalysed by acetolactate synthase I/II/III large subunit: B4U37_08640; acetolactate synthase I/III small subunit: B4U37_08645.
(2) (S)-2-Acetolactate <=> 3-Hydroxy-3-methyl-2-oxobutanoic acid (R05071, EC 1.1.1.86). Catalysed by ketol-acid reductoisomerase: B4U37_08650.
(3) 3-Hydroxy-3-methyl-2-oxobutanoic acid => (R)-2,3-Dihydroxy-3-methylbutanoate. (R)-2,3-Dihydroxy-3-methylbutanoate + NADP+ <=> 3-Hydroxy-3-methyl-2-oxobutanoic acid + NADPH + H+ (R04440, EC 1.1.1.86). Catalysed by ketol-acid reductoisomerase: B4U37_08650.
  Alternative to steps 2-3: (S)-2-Acetolactate => (R)-2,3-Dihydroxy-3-methylbutanoate. (R)-2,3-Dihydroxy-3-methylbutanoate + NADP+ <=> (S)-2-Acetolactate + NADPH + H+ (R04439, EC 1.1.1.86). Catalysed by ketol-acid reductoisomerase: B4U37_08650.
(4) (R)-2,3-Dihydroxy-3-methylbutanoate => 3-Methyl-2-oxobutanoic acid. (R)-2,3-Dihydroxy-3-methylbutanoate <=> 3-Methyl-2-oxobutanoic acid + H2O (R04441, EC 4.2.1.9). Catalysed by dihydroxy-acid dehydratase: B4U37_08635.
(5) 3-Methyl-2-oxobutanoic acid <=> L-Valine. L-Valine + 2-Oxoglutarate <=> 3-Methyl-2-oxobutanoic acid + L-Glutamate (R01214, EC 2.6.1.42). Catalysed by branched-chain amino acid aminotransferase: B4U37_08630.
(6) New starting compound: 2-Oxobutanoate => (S)-2-Aceto-2-hydroxybutanoate. Pyruvate + 2-Oxobutanoate <=> (S)-2-Aceto-2-hydroxybutanoate + CO2 (R08648, EC 2.2.1.6). Catalysed by acetolactate synthase I/II/III large subunit: B4U37_08640; acetolactate synthase I/III small subunit: B4U37_08645.
(7) (S)-2-Aceto-2-hydroxybutanoate <=> (R)-3-Hydroxy-3-methyl-2-oxopentanoate (R05069, EC 1.1.1.86). Catalysed by ketol-acid reductoisomerase: B4U37_08650.
(8) (R)-3-Hydroxy-3-methyl-2-oxopentanoate => (R)-2,3-Dihydroxy-3-methylpentanoate. (R)-2,3-Dihydroxy-3-methylpentanoate + NADP+ <=> (R)-3-Hydroxy-3-methyl-2-oxopentanoate + NADPH + H+ (R05068, EC 1.1.1.86). Catalysed by ketol-acid reductoisomerase: B4U37_08650.
(9) (R)-2,3-Dihydroxy-3-methylpentanoate => (S)-3-Methyl-2-oxopentanoic acid. (R)-2,3-Dihydroxy-3-methylpentanoate <=> (S)-3-Methyl-2-oxopentanoic acid + H2O (R05070, EC 4.2.1.9). Catalysed by dihydroxy-acid dehydratase: B4U37_08635.
(10) (S)-3-Methyl-2-oxopentanoic acid <=> L-Isoleucine. L-Isoleucine + 2-Oxoglutarate <=> (S)-3-Methyl-2-oxopentanoic acid + L-Glutamate (R02199, EC 2.6.1.42). Catalysed by branched-chain amino acid aminotransferase: B4U37_08630.

## Citrate cycle, first carbon oxidation, oxaloacetate => 2-oxoglutarate (module M00010, complete in this genome)
(1) Oxaloacetate + Acetyl-CoA => Citrate. Citrate + CoA <=> Acetyl-CoA + H2O + Oxaloacetate (R00351, EC 2.3.3.1, 2.3.3.5). Catalysed by citrate synthase: B4U37_11250, B4U37_16615.
(2) Citrate => Isocitrate. Citrate <=> cis-Aconitate + H2O (R01325, EC 4.2.1.3). Catalysed by aconitate hydratase: B4U37_10675. Then: Isocitrate <=> cis-Aconitate + H2O (R01900, EC 4.2.1.3). Catalysed by aconitate hydratase: B4U37_10675. Alternatively: Citrate <=> Isocitrate (R01324, EC 4.2.1.3). Catalysed by aconitate hydratase: B4U37_10675.
(3) Isocitrate => 2-Oxoglutarate. Isocitrate + NADP+ <=> Oxalosuccinate + NADPH + H+ (R01899, EC 1.1.1.42). Catalysed by isocitrate dehydrogenase: B4U37_16610. Then: Oxalosuccinate <=> 2-Oxoglutarate + CO2 (R00268, EC 1.1.1.42). Catalysed by isocitrate dehydrogenase: B4U37_16610. Alternatively: Isocitrate + NADP+ <=> 2-Oxoglutarate + CO2 + NADPH + H+ (R00267, EC 1.1.1.42). Catalysed by isocitrate dehydrogenase: B4U37_16610.

## Ornithine biosynthesis, glutamate => ornithine (module M00028, complete in this genome)
(1) L-Glutamate => N-Acetyl-L-glutamate. Acetyl-CoA + L-Glutamate <=> CoA + N-Acetyl-L-glutamate (R00259, EC 2.3.1.1). Catalysed by glutamate N-acetyltransferase / amino-acid N-acetyltransferase: B4U37_11340.
(2) N-Acetyl-L-glutamate => N-Acetyl-L-glutamate 5-phosphate. ATP + N-Acetyl-L-glutamate <=> ADP + N-Acetyl-L-glutamate 5-phosphate (R02649, EC 2.7.2.8). Catalysed by acetylglutamate kinase: B4U37_11335.
(3) N-Acetyl-L-glutamate 5-phosphate => N-Acetyl-L-glutamate 5-semialdehyde. N-Acetyl-L-glutamate 5-semialdehyde + Orthophosphate + NADP+ <=> N-Acetyl-L-glutamate 5-phosphate + NADPH + H+ (R03443, EC 1.2.1.38). Catalysed by N-acetyl-gamma-glutamyl-phosphate reductase: B4U37_11345.
(4) N-Acetyl-L-glutamate 5-semialdehyde => N-Acetylornithine. N-Acetylornithine + 2-Oxoglutarate <=> N-Acetyl-L-glutamate 5-semialdehyde + L-Glutamate (R02283, EC 2.6.1.11). Catalysed by acetylornithine/N-succinyldiaminopimelate aminotransferase: B4U37_11330.
(5) N-Acetylornithine => L-Ornithine. N-Acetylornithine + H2O <=> Acetate + L-Ornithine (R00669, EC 3.5.1.16). Catalysed by acetylornithine deacetylase: B4U37_11940. Alternatively: N-Acetylornithine + L-Glutamate <=> L-Ornithine + N-Acetyl-L-glutamate (R02282, EC 2.3.1.35). Catalysed by glutamate N-acetyltransferase / amino-acid N-acetyltransferase: B4U37_11340.

## Leucine biosynthesis, 2-oxoisovalerate => 2-oxoisocaproate (module M00432, complete in this genome)
(1) 3-Methyl-2-oxobutanoic acid + Acetyl-CoA => alpha-Isopropylmalate. alpha-Isopropylmalate + CoA <=> Acetyl-CoA + 3-Methyl-2-oxobutanoic acid + H2O (R01213, EC 2.3.3.13). Catalysed by 2-isopropylmalate synthase: B4U37_08655.
(2) alpha-Isopropylmalate => (2R,3S)-3-Isopropylmalate. alpha-Isopropylmalate <=> 2-Isopropylmaleate + H2O (R03968, EC 4.2.1.33). Catalysed by 3-isopropylmalate/(R)-2-methylmalate dehydratase large subunit: B4U37_08665; 3-isopropylmalate/(R)-2-methylmalate dehydratase small subunit: B4U37_08670. Then: (2R,3S)-3-Isopropylmalate <=> 2-Isopropylmaleate + H2O (R04001, EC 4.2.1.33). Catalysed by 3-isopropylmalate/(R)-2-methylmalate dehydratase large subunit: B4U37_08665; 3-isopropylmalate/(R)-2-methylmalate dehydratase small subunit: B4U37_08670.
(3) (2R,3S)-3-Isopropylmalate => 4-Methyl-2-oxopentanoate. (2R,3S)-3-Isopropylmalate + NAD+ <=> (2S)-2-Isopropyl-3-oxosuccinate + NADH + H+ (R04426, EC 1.1.1.85). Catalysed by 3-isopropylmalate dehydrogenase: B4U37_08660. Then: 4-Methyl-2-oxopentanoate + CO2 <=> (2S)-2-Isopropyl-3-oxosuccinate (R01652). Non-enzymatic.

## Isoleucine biosynthesis, pyruvate => 2-oxobutanoate (module M00535, partly present)
(1) Pyruvate => (R)-2-Methylmalate. Reaction R07399. No gene is listed for this step.
(2) (R)-2-Methylmalate => 2-Methylmaleate. (R)-2-Methylmalate <=> 2-Methylmaleate + H2O (R03896, EC 4.2.1.35). Catalysed by 3-isopropylmalate/(R)-2-methylmalate dehydratase large subunit: B4U37_08665; 3-isopropylmalate/(R)-2-methylmalate dehydratase small subunit: B4U37_08670.
(3) 2-Methylmaleate => D-erythro-3-Methylmalate. 2-Methylmaleate + H2O <=> D-erythro-3-Methylmalate (R03898, EC 4.2.1.35). Catalysed by 3-isopropylmalate/(R)-2-methylmalate dehydratase large subunit: B4U37_08665; 3-isopropylmalate/(R)-2-methylmalate dehydratase small subunit: B4U37_08670.
(4) D-erythro-3-Methylmalate => 2-Oxobutanoate. 2-Oxobutanoate + CO2 + NADH + H+ <=> D-erythro-3-Methylmalate + NAD+ (R00994, EC 1.1.1.85). Catalysed by 3-isopropylmalate dehydrogenase: B4U37_08660.

## Further reactions
  L-Aspartate => 4-Phospho-L-aspartate. ATP + L-Aspartate <=> ADP + 4-Phospho-L-aspartate (R00480, EC 2.7.2.4). Catalysed by aspartate kinase: B4U37_10230, B4U37_16305.
  4-Phospho-L-aspartate => L-Aspartate 4-semialdehyde. L-Aspartate 4-semialdehyde + Orthophosphate + NADP+ <=> 4-Phospho-L-aspartate + NADPH + H+ (R02291, EC 1.2.1.11). Catalysed by aspartate-semialdehyde dehydrogenase: B4U37_10225.
  Links 2-Oxoglutarate + L-Phenylalanine and L-Glutamate + Phenylpyruvate. L-Phenylalanine + 2-Oxoglutarate <=> Phenylpyruvate + L-Glutamate (R00694, EC 2.6.1.1). Catalysed by aspartate aminotransferase: B4U37_12620.
  Links 2-Oxoglutarate + L-Tyrosine and L-Glutamate + 3-(4-Hydroxyphenyl)pyruvate. L-Tyrosine + 2-Oxoglutarate <=> 3-(4-Hydroxyphenyl)pyruvate + L-Glutamate (R00734, EC 2.6.1.1). Catalysed by aspartate aminotransferase: B4U37_12620.
  2-Oxoglutarate => Succinyl-CoA. 2 Reduced ferredoxin + Succinyl-CoA + CO2 + 2 H+ <=> 2 Oxidized ferredoxin + 2-Oxoglutarate + CoA (R01197, EC 1.2.7.11, 1.2.7.3). Catalysed by 2-oxoglutarate/2-oxoacid ferredoxin oxidoreductase subunit beta: B4U37_10345.
  2-Oxoglutarate => Succinyl-CoA. 2-Oxoglutarate + CoA + NAD+ <=> Succinyl-CoA + CO2 + NADH + H+ (R08549, EC 1.2.1.105). Catalysed by 2-oxoglutarate dehydrogenase E1 component: B4U37_04025; dihydrolipoyl dehydrogenase: B4U37_09080, B4U37_11705, B4U37_14085; 2-oxoglutarate dehydrogenase E2 component (dihydrolipoamide succinyltransferase): B4U37_04030.
  2-Oxoadipate => Glutaryl-CoA. 2-Oxoadipate + CoA + NAD+ <=> Glutaryl-CoA + CO2 + NADH + H+ (R01933, EC 1.2.1.-). Catalysed by dihydrolipoyl dehydrogenase: B4U37_09080, B4U37_11705, B4U37_14085; 2-oxoglutarate dehydrogenase E2 component (dihydrolipoamide succinyltransferase): B4U37_04030.
  2-Oxoadipate <=> L-2-Aminoadipate. L-2-Aminoadipate + 2-Oxoglutarate <=> 2-Oxoadipate + L-Glutamate (R01939, EC 2.6.1.39). Catalysed by 2-aminoadipate transaminase: B4U37_04610.
  Pyruvate => Acetyl-CoA. Pyruvate + CoA + NAD+ <=> Acetyl-CoA + CO2 + NADH + H+ (R00209, EC 1.2.1.104). Catalysed by pyruvate dehydrogenase E1 component subunit alpha: B4U37_09065; pyruvate dehydrogenase E1 component subunit beta: B4U37_09070; dihydrolipoyl dehydrogenase: B4U37_09080, B4U37_11705, B4U37_14085; pyruvate dehydrogenase E2 component (dihydrolipoyllysine-residue acetyltransferase): B4U37_09075.
  Pyruvate => Acetyl-CoA. 2 Reduced ferredoxin + Acetyl-CoA + CO2 + 2 H+ <=> 2 Oxidized ferredoxin + Pyruvate + CoA (R01196, EC 1.2.7.11). Catalysed by 2-oxoglutarate/2-oxoacid ferredoxin oxidoreductase subunit beta: B4U37_10345.
  3-Methyl-2-oxobutanoic acid => 2-Methylpropanoyl-CoA. 3-Methyl-2-oxobutanoic acid + CoA + NAD+ <=> 2-Methylpropanoyl-CoA + CO2 + NADH + H+ (R01210, EC 1.2.1.25). Catalysed by 2-oxoisovalerate dehydrogenase E1 component subunit alpha: B4U37_11720, B4U37_14080; 2-oxoisovalerate dehydrogenase E1 component subunit beta: B4U37_11715, B4U37_14075; dihydrolipoyl dehydrogenase: B4U37_09080, B4U37_11705, B4U37_14085; 2-oxoisovalerate dehydrogenase E2 component (dihydrolipoyl transacylase): B4U37_11710, B4U37_14070.
  2-Oxobutanoate <=> (S)-2-Aminobutanoate. (S)-2-Aminobutanoate + 2-Oxoglutarate <=> 2-Oxobutanoate + L-Glutamate (R10991, EC 2.6.1.42). Catalysed by branched-chain amino acid aminotransferase: B4U37_08630.
  (S)-3-Methyl-2-oxopentanoic acid => (S)-2-Methylbutanoyl-CoA. (S)-3-Methyl-2-oxopentanoic acid + CoA + NAD+ <=> (S)-2-Methylbutanoyl-CoA + CO2 + NADH + H+ (R03171, EC 1.2.1.25). Catalysed by 2-oxoisovalerate dehydrogenase E1 component subunit alpha: B4U37_11720, B4U37_14080; 2-oxoisovalerate dehydrogenase E1 component subunit beta: B4U37_11715, B4U37_14075; dihydrolipoyl dehydrogenase: B4U37_09080, B4U37_11705, B4U37_14085; 2-oxoisovalerate dehydrogenase E2 component (dihydrolipoyl transacylase): B4U37_11710, B4U37_14070.
  Oxaloacetate <=> L-Aspartate. L-Aspartate + 2-Oxoglutarate <=> Oxaloacetate + L-Glutamate (R00355, EC 2.6.1.1). Catalysed by aspartate aminotransferase: B4U37_12620.
  alpha-Isopropylmalate => (2R,3S)-3-Isopropylmalate. (2R,3S)-3-Isopropylmalate <=> alpha-Isopropylmalate (R10170, EC 4.2.1.33). Catalysed by 3-isopropylmalate/(R)-2-methylmalate dehydratase large subunit: B4U37_08665; 3-isopropylmalate/(R)-2-methylmalate dehydratase small subunit: B4U37_08670.
  (2R,3S)-3-Isopropylmalate => 4-Methyl-2-oxopentanoate. (2R,3S)-3-Isopropylmalate + NAD+ <=> 4-Methyl-2-oxopentanoate + CO2 + NADH + H+ (R10052, EC 1.1.1.85). Catalysed by 3-isopropylmalate dehydrogenase: B4U37_08660.
  4-Methyl-2-oxopentanoate <=> L-Leucine. L-Leucine + 2-Oxoglutarate <=> 4-Methyl-2-oxopentanoate + L-Glutamate (R01090, EC 2.6.1.42). Catalysed by branched-chain amino acid aminotransferase: B4U37_08630.
  4-Methyl-2-oxopentanoate => 3-Methylbutanoyl-CoA. 4-Methyl-2-oxopentanoate + CoA + NAD+ <=> 3-Methylbutanoyl-CoA + CO2 + NADH + H+ (R01651, EC 1.2.1.25). Catalysed by 2-oxoisovalerate dehydrogenase E1 component subunit alpha: B4U37_11720, B4U37_14080; 2-oxoisovalerate dehydrogenase E1 component subunit beta: B4U37_11715, B4U37_14075; dihydrolipoyl dehydrogenase: B4U37_09080, B4U37_11705, B4U37_14085; 2-oxoisovalerate dehydrogenase E2 component (dihydrolipoyl transacylase): B4U37_11710, B4U37_14070.
  L-Alanine <=> Pyruvate. L-Alanine + Glyoxylate <=> Pyruvate + Glycine (R00369, EC 2.6.1.-). Catalysed by 2-aminoadipate transaminase: B4U37_04610.
  2-(2'-Methylthio)ethylmalic acid <=> 3-(2'-Methylthio)ethylmalic acid (R08620, EC 4.2.1.170). Catalysed by 3-isopropylmalate/(R)-2-methylmalate dehydratase large subunit: B4U37_08665.
  Links 2-Oxo-5-methylthiopentanoic acid and Homomethionine. 2-Oxo-5-methylthiopentanoic acid + L-Amino acid <=> Homomethionine + 2-Oxo acid (R08622, EC 2.6.1.-). Catalysed by branched-chain amino acid aminotransferase: B4U37_08630.
  2-(3'-Methylthio)propylmalic acid <=> 3-(3'-Methylthio)propylmalic acid (R08624, EC 4.2.1.170). Catalysed by 3-isopropylmalate/(R)-2-methylmalate dehydratase large subunit: B4U37_08665.
  Links 2-Oxo-6-methylthiohexanoic acid and Dihomomethionine. 2-Oxo-6-methylthiohexanoic acid + L-Amino acid <=> Dihomomethionine + 2-Oxo acid (R08626, EC 2.6.1.-). Catalysed by branched-chain amino acid aminotransferase: B4U37_08630.
  2-(4'-Methylthio)butylmalic acid <=> 3-(4'-Methylthio)butylmalic acid (R08628, EC 4.2.1.170). Catalysed by 3-isopropylmalate/(R)-2-methylmalate dehydratase large subunit: B4U37_08665.
  2-(5'-Methylthio)pentylmalic acid <=> 3-(5'-Methylthio)pentylmalic acid (R08634, EC 4.2.1.170). Catalysed by 3-isopropylmalate/(R)-2-methylmalate dehydratase large subunit: B4U37_08665.
  2-(6'-Methylthio)hexylmalic acid <=> 3-(6'-Methylthio)hexylmalic acid (R08641, EC 4.2.1.170). Catalysed by 3-isopropylmalate/(R)-2-methylmalate dehydratase large subunit: B4U37_08665.
  2-(7'-Methylthio)heptylmalic acid <=> 3-(7'-Methylthio)heptylmalic acid (R08645, EC 4.2.1.170). Catalysed by 3-isopropylmalate/(R)-2-methylmalate dehydratase large subunit: B4U37_08665.

## Modules complete in this genome
  Valine/isoleucine biosynthesis, pyruvate => valine / 2-oxobutanoate => isoleucine (M00019)
  Ornithine biosynthesis, glutamate => ornithine (M00028)
  Citrate cycle, first carbon oxidation, oxaloacetate => 2-oxoglutarate (M00010)
  Citrate cycle, second carbon oxidation, 2-oxoglutarate => oxaloacetate (M00011)
  Leucine biosynthesis, 2-oxoisovalerate => 2-oxoisocaproate (M00432)
  Pyruvate oxidation, pyruvate => acetyl-CoA (M00307)
